# Peroxisome - Helicobacter pylori HUP-B14
KEGG pathway hcn04146
Organism: Helicobacter pylori HUP-B14 (Prokaryotes > Bacteria > Campylobacterota > Helicobacter)
The steps and any description are KEGG's general ones. This genome's genes are matched to them by orthology.
Class: Cellular Processes > Transport and catabolism

Genes:
* HPB14_00130: isocitrate dehydrogenase [K00031; EC 1.1.1.42]
* HPB14_02260: catalase-like protein [K03781; EC 1.11.1.6]
* HPB14_02305: catalase [K03781; EC 1.11.1.6]
* HPB14_04960: superoxide dismutase [K04564; EC 1.15.1.1]
